Biotin metabolism in Bacteroides acidifaciens JCM 10556
Subsystem of AGORA2 Bacteroides acidifaciens JCM 10556, a genome-scale metabolic model of Bacteroides acidifaciens JCM 10556, version 2.01. It holds 4 reactions and 8 genes.

1. 8-amino-7-oxononanoate synthase (AOXSr), EC 2.3.1.47
   L-alanine + H+ + Pimeloyl-CoA <-> 8-Amino-7-oxononanoate + CO2 + CoA  (cytosol)
   Genes: Bacteroides_acidifaciens_JCM_10556__.RAST.CDS.3542 or Bacteroides_acidifaciens_JCM_10556__.RAST.CDS.2990

2. adenosylmethionine-8-amino-7-oxononanoate transaminase (AMAOTr), EC 2.6.1.62
   8-Amino-7-oxononanoate + S-Adenosyl-L-methionine <-> S-Adenosyl-4-methylthio-2-oxobutanoate + 7,8-Diaminononanoate  (cytosol)
   Genes: Bacteroides_acidifaciens_JCM_10556__.RAST.CDS.2989

3. dethiobiotin synthase (DBTS), EC 6.3.3.3
   ATP + CO2 + 7,8-Diaminononanoate -> ADP + Dethiobiotin + 3 H+ + phosphate  (cytosol)
   Genes: Bacteroides_acidifaciens_JCM_10556__.RAST.CDS.2992 or Bacteroides_acidifaciens_JCM_10556__.RAST.CDS.2993

4. biotin-carboxyl-carrier-protein:carbon-dioxide ligase (ADP-forming) (BTNCLi)
   Holocarboxylase (biotin covalent bound to Lys residue of apoC) + ATP + Bicarbonate -> ADP + Carboxybiotin-carboxyl-carrier protein + H+ + phosphate  (cytosol)
   Genes: unknown gene and Bacteroides_acidifaciens_JCM_10556__.RAST.CDS.2019 and unknown gene and (Bacteroides_acidifaciens_JCM_10556__.RAST.CDS.2017 or Bacteroides_acidifaciens_JCM_10556__.RAST.CDS.2018)